Nucleotide metabolism - Microbacterium neungamense
KEGG pathway mnf01232
Organism: Microbacterium neungamense (Prokaryotes > Bacteria > Actinomycetota > Microbacterium)
The steps and any description are KEGG's general ones. This genome's genes are matched to them by orthology.
Class: Pathway map

[Deoxyribonucleotide biosynthesis, ADP/GDP/CDP/UDP => dATP/dGTP/dCTP/dUTP (module M00053, complete in this genome)]
Step 1: ADP => dADP. dADP + Thioredoxin disulfide + H2O <=> Thioredoxin + ADP (R02017, EC 1.17.4.1). Catalysed by ribonucleoside-diphosphate reductase alpha chain: nrdE (JSY13_09140); ribonucleoside-diphosphate reductase beta chain: nrdF (JSY13_09135).
Step 2: dADP <=> dATP. ATP + dADP <=> ADP + dATP (R01137, EC 2.7.4.6). Catalysed by nucleoside-diphosphate kinase: ndk (JSY13_07440).
Step 3: New starting compound: GDP => dGDP. dGDP + Thioredoxin disulfide + H2O <=> GDP + Thioredoxin (R02019, EC 1.17.4.1). Catalysed by ribonucleoside-diphosphate reductase alpha chain: nrdE; ribonucleoside-diphosphate reductase beta chain: nrdF.
Step 4: dGDP <=> dGTP. ATP + dGDP <=> ADP + dGTP (R01857, EC 2.7.4.6). Catalysed by nucleoside-diphosphate kinase: ndk.
Step 5: New starting compound: CDP => dCDP. dCDP + Thioredoxin disulfide + H2O <=> Thioredoxin + CDP (R02024, EC 1.17.4.1). Catalysed by ribonucleoside-diphosphate reductase alpha chain: nrdE; ribonucleoside-diphosphate reductase beta chain: nrdF.
Step 6: dCDP <=> dCTP. ATP + dCDP <=> ADP + dCTP (R02326, EC 2.7.4.6). Catalysed by nucleoside-diphosphate kinase: ndk.
Step 7: New starting compound: UDP <=> dUDP. dUDP + Thioredoxin disulfide + H2O <=> Thioredoxin + UDP (R02018, EC 1.17.4.1). Catalysed by ribonucleoside-diphosphate reductase alpha chain: nrdE; ribonucleoside-diphosphate reductase beta chain: nrdF.
Step 8: dUDP <=> dUTP. ATP + dUDP <=> ADP + dUTP (R02331, EC 2.7.4.6). Catalysed by nucleoside-diphosphate kinase: ndk.

[Pyrimidine deoxyribonucleotide biosynthesis, UDP => dTTP (module M00938, complete in this genome)]
Step 1: UDP <=> dUDP. Reaction R02018 (nrdE, nrdF), as in step 7 of module M00053.
Step 2: dUDP <=> dUTP. Reaction R02331 (ndk), as in step 8 of module M00053.
Step 3: dUTP => dUMP. dUTP + H2O <=> dUMP + Diphosphate (R02100, EC 3.6.1.23). Catalysed by dUTP diphosphatase: dut (JSY13_06190).
Step 4: dUMP => dTMP. dUMP + 5,10-Methylenetetrahydrofolate <=> Dihydrofolate + dTMP (R02101, EC 2.1.1.45). Catalysed by thymidylate synthase: JSY13_04895.
Step 5: dTMP => dTDP. ATP + dTMP <=> ADP + dTDP (R02094, EC 2.7.4.9). Catalysed by dTMP kinase: JSY13_09815.
Step 6: dTDP <=> dTTP. ATP + dTDP <=> ADP + dTTP (R02093, EC 2.7.4.6). Catalysed by nucleoside-diphosphate kinase: ndk.

[Guanine ribonucleotide biosynthesis, IMP => GDP,GTP (module M00050, complete in this genome)]
Step 1: IMP => Xanthosine 5'-phosphate. IMP + NAD+ + H2O <=> Xanthosine 5'-phosphate + NADH + H+ (R01130, EC 1.1.1.205). Catalysed by IMP dehydrogenase: guaB (JSY13_02375), JSY13_02395.
Step 2: Xanthosine 5'-phosphate => GMP. ATP + Xanthosine 5'-phosphate + Ammonia <=> AMP + Diphosphate + GMP (R01230, EC 6.3.5.2). Catalysed by GMP synthase (glutamine-hydrolysing): guaA (JSY13_02415), JSY13_10695. Alternatively: ATP + Xanthosine 5'-phosphate + L-Glutamine + H2O <=> AMP + Diphosphate + GMP + L-Glutamate (R01231, EC 6.3.5.2). Catalysed by GMP synthase (glutamine-hydrolysing): guaA, JSY13_10695.
Step 3: GMP <=> GDP. ATP + GMP <=> ADP + GDP (R00332, EC 2.7.4.8). Catalysed by guanylate kinase: gmk (JSY13_06500).
Step 4: GDP <=> GTP. ATP + GDP <=> ADP + GTP (R00330, EC 2.7.4.6). Catalysed by nucleoside-diphosphate kinase: ndk.

[Pyrimidine ribonucleotide biosynthesis, UMP => UDP/UTP,CDP/CTP (module M00052, complete in this genome)]
Step 1: UMP <=> UDP. ATP + UMP <=> ADP + UDP (R00158, EC 2.7.4.22). Catalysed by uridylate kinase: JSY13_05680.
Step 2: UDP <=> UTP. ATP + UDP <=> ADP + UTP (R00156, EC 2.7.4.6). Catalysed by nucleoside-diphosphate kinase: ndk.
Step 3: UTP => CTP. ATP + UTP + Ammonia <=> ADP + Orthophosphate + CTP (R00571, EC 6.3.4.2). Catalysed by CTP synthase: JSY13_08270. Alternatively: ATP + UTP + L-Glutamine + H2O <=> ADP + Orthophosphate + CTP + L-Glutamate (R00573, EC 6.3.4.2). Catalysed by CTP synthase: JSY13_08270.
Step 4: CTP <=> CDP. ATP + CDP <=> ADP + CTP (R00570, EC 2.7.4.6). Catalysed by nucleoside-diphosphate kinase: ndk.

[Adenine ribonucleotide biosynthesis, IMP => ADP,ATP (module M00049, complete in this genome)]
Step 1: IMP => N6-(1,2-Dicarboxyethyl)-AMP. GTP + IMP + L-Aspartate <=> GDP + Orthophosphate + N6-(1,2-Dicarboxyethyl)-AMP (R01135, EC 6.3.4.4). Catalysed by adenylosuccinate synthase: JSY13_00385.
Step 2: N6-(1,2-Dicarboxyethyl)-AMP => AMP. N6-(1,2-Dicarboxyethyl)-AMP <=> Fumarate + AMP (R01083, EC 4.3.2.2). Catalysed by adenylosuccinate lyase: purB (JSY13_12170).
Step 3: AMP <=> ADP. ATP + AMP <=> 2 ADP (R00127, EC 2.7.4.3). Catalysed by adenylate kinase: JSY13_10340.
Step 4: ADP <=> ATP. ATP + NDP <=> ADP + Nucleoside triphosphate (R00331, EC 2.7.4.6). Catalysed by nucleoside-diphosphate kinase: ndk.

[Adenine ribonucleotide degradation, AMP => Urate (module M00958, partly present)]
Step 1: AMP => IMP. Reaction R00181. No gene is listed for this step.
Step 2: IMP => Inosine. IMP + H2O <=> Inosine + Orthophosphate (R01126, EC 3.1.3.5). Catalysed by 5'-nucleotidase: JSY13_11660; 5'/3'-nucleotidase: JSY13_04785.
Step 3: From the substrate of step 1: AMP => Adenosine. AMP + H2O <=> Adenosine + Orthophosphate (R00183, EC 3.1.3.5). Catalysed by 5'-nucleotidase: JSY13_11660; 5'/3'-nucleotidase: JSY13_04785.
Step 4: Adenosine => Inosine. Adenosine + H2O <=> Inosine + Ammonia (R01560, EC 3.5.4.4). Catalysed by adenosine deaminase: JSY13_08710.
Step 5: Inosine <=> Hypoxanthine. Inosine + Orthophosphate <=> Hypoxanthine + alpha-D-Ribose 1-phosphate (R01863, EC 2.4.2.1). Catalysed by purine-nucleoside phosphorylase: JSY13_08695.
Step 6: Hypoxanthine => Xanthine. Reaction R01768 or R01769. No gene is listed for this step.
Step 7: Xanthine => Urate. Reaction R02103 or R02107. No gene is listed for this step.

[Guanine ribonucleotide degradation, GMP => Urate (module M00959, partly present)]
Step 1: GMP => Guanosine. GMP + H2O <=> Guanosine + Orthophosphate (R01227, EC 3.1.3.5). Catalysed by 5'-nucleotidase: JSY13_11660; 5'/3'-nucleotidase: JSY13_04785.
Step 2: Guanosine <=> Guanine. Guanosine + Orthophosphate <=> Guanine + alpha-D-Ribose 1-phosphate (R02147, EC 2.4.2.1). Catalysed by purine-nucleoside phosphorylase: JSY13_08695.
Step 3: Guanine => Xanthine. Reaction R01676. No gene is listed for this step.
Step 4: Xanthine => Urate. Reaction R02103 or R02107. No gene is listed for this step.

[Further reactions]
- Adenine <=> AMP. AMP + Diphosphate <=> Adenine + 5-Phospho-alpha-D-ribose 1-diphosphate (R00190, EC 2.4.2.7). Catalysed by adenine phosphoribosyltransferase: JSY13_00840.
- GMP => IMP. IMP + Ammonia + NADP+ <=> GMP + NADPH + H+ (R01134, EC 1.7.1.7). Catalysed by GMP reductase: JSY13_04205.
- dGTP => Deoxyguanosine. dGTP + H2O <=> Deoxyguanosine + Triphosphate (R01856, EC 3.1.5.1). Catalysed by dGTPase: JSY13_07140, dgt (JSY13_09285).
- dGMP => Deoxyguanosine. dGMP + H2O <=> Deoxyguanosine + Orthophosphate (R01968, EC 3.1.3.5). Catalysed by 5'-nucleotidase: JSY13_11660; 5'/3'-nucleotidase: JSY13_04785.
- Deoxyguanosine <=> Guanine. Deoxyguanosine + Orthophosphate <=> Guanine + 2-Deoxy-D-ribose 1-phosphate (R01969, EC 2.4.2.1). Catalysed by purine-nucleoside phosphorylase: JSY13_08695.
- dGMP <=> dGDP. ATP + dGMP <=> ADP + dGDP (R02090, EC 2.7.4.8). Catalysed by guanylate kinase: gmk.
- Cytosine => Uracil. Cytosine + H2O <=> Uracil + Ammonia (R00974, EC 3.5.4.1). Catalysed by cytosine/creatinine deaminase: JSY13_04270.
- Uracil => UMP. UMP + Diphosphate <=> Uracil + 5-Phospho-alpha-D-ribose 1-diphosphate (R00966, EC 2.4.2.9). Catalysed by uracil phosphoribosyltransferase: upp (JSY13_01730); pyrimidine operon attenuation protein / uracil phosphoribosyltransferase: pyrR (JSY13_06465).
- UMP => Uridine. UMP + H2O <=> Uridine + Orthophosphate (R00963, EC 3.1.3.5). Catalysed by 5'-nucleotidase: JSY13_11660; 5'/3'-nucleotidase: JSY13_04785.
- Uridine => Uracil. Uridine + H2O <=> Uracil + D-Ribose (R01080, EC 3.2.2.3). Catalysed by inosine/uridine nucleosidase: JSY13_00545.
- CMP => Cytidine. CMP + H2O <=> Cytidine + Orthophosphate (R00511, EC 3.1.3.5). Catalysed by 5'-nucleotidase: JSY13_11660; 5'/3'-nucleotidase: JSY13_04785.
- CMP <=> CDP. ATP + CMP <=> ADP + CDP (R00512, EC 2.7.4.25). Catalysed by CMP/dCMP kinase: cmk (JSY13_08230).
- Cytidine => Uridine. Cytidine + H2O <=> Uridine + Ammonia (R01878, EC 3.5.4.5). Catalysed by cytidine deaminase: JSY13_08720.
- dUMP => dUDP. ATP + dUMP <=> ADP + dUDP (R02098, EC 2.7.4.9). Catalysed by dTMP kinase: JSY13_09815.
- dUMP => Deoxyuridine. dUMP + H2O <=> Deoxyuridine + Orthophosphate (R02102, EC 3.1.3.5). Catalysed by 5'-nucleotidase: JSY13_11660; 5'/3'-nucleotidase: JSY13_04785.
- Deoxyuridine => dUMP. ATP + Deoxyuridine <=> ADP + dUMP (R02099, EC 2.7.1.21). Catalysed by thymidine kinase: JSY13_09895.
- dCMP => Deoxycytidine. dCMP + H2O <=> Deoxycytidine + Orthophosphate (R01664, EC 3.1.3.5). Catalysed by 5'-nucleotidase: JSY13_11660; 5'/3'-nucleotidase: JSY13_04785.
- dCMP <=> dCDP. ATP + dCMP <=> ADP + dCDP (R01665, EC 2.7.4.25). Catalysed by CMP/dCMP kinase: cmk.
- Deoxycytidine => Deoxyuridine. Deoxycytidine + H2O <=> Deoxyuridine + Ammonia (R02485, EC 3.5.4.5). Catalysed by cytidine deaminase: JSY13_08720.
- dCTP => dUTP. dCTP + H2O <=> dUTP + Ammonia (R02325, EC 3.5.4.13). Catalysed by dCTP deaminase: JSY13_11925.
- dTMP => Thymidine. dTMP + H2O <=> Thymidine + Orthophosphate (R01569, EC 3.1.3.5). Catalysed by 5'-nucleotidase: JSY13_11660; 5'/3'-nucleotidase: JSY13_04785.
- Thymidine => dTMP. ATP + Thymidine <=> ADP + dTMP (R01567, EC 2.7.1.21). Catalysed by thymidine kinase: JSY13_09895.
- Thymidine <=> Thymine. Thymidine + Orthophosphate <=> Thymine + 2-Deoxy-D-ribose 1-phosphate (R01570, EC 2.4.2.4). Catalysed by thymidine phosphorylase: JSY13_08715.
- dTTP => dTMP. dTTP + H2O <=> dTMP + Diphosphate (R11323, EC 3.6.1.-). Catalysed by nucleoside triphosphate pyrophosphatase: maf (JSY13_08680).
- Inosine => Hypoxanthine. Inosine + H2O <=> Hypoxanthine + D-Ribose (R01770, EC 3.2.2.2). Catalysed by inosine/uridine nucleosidase: JSY13_00545.
- Adenosine <=> Adenine. Adenosine + Orthophosphate <=> Adenine + alpha-D-Ribose 1-phosphate (R01561, EC 2.4.2.1). Catalysed by purine-nucleoside phosphorylase: JSY13_08695.
- Xanthosine 5'-phosphate => Xanthosine. Xanthosine 5'-phosphate + H2O <=> Xanthosine + Orthophosphate (R02719, EC 3.1.3.5). Catalysed by 5'-nucleotidase: JSY13_11660; 5'/3'-nucleotidase: JSY13_04785.
- Xanthosine <=> Xanthine. Xanthosine + Orthophosphate <=> Xanthine + alpha-D-Ribose 1-phosphate (R02297, EC 2.4.2.1). Catalysed by purine-nucleoside phosphorylase: JSY13_08695.
- UTP => UMP. UTP + H2O <=> UMP + Diphosphate (R00662, EC 3.6.1.-). Catalysed by nucleoside triphosphate pyrophosphatase: maf.
- CTP => CMP. CTP + H2O <=> CMP + Diphosphate (R00515, EC 3.6.1.-). Catalysed by nucleoside triphosphate pyrophosphatase: maf.
- XTP => Xanthosine 5'-phosphate. XTP + H2O <=> Xanthosine 5'-phosphate + Diphosphate (R02720, EC 3.6.1.66). Catalysed by XTP/dITP diphosphohydrolase: rdgB (JSY13_08600).
- dIDP <=> dITP. ATP + dIDP <=> ADP + dITP (R03530, EC 2.7.4.6). Catalysed by nucleoside-diphosphate kinase: ndk.
- dITP => 2'-Deoxyinosine 5'-phosphate. dITP + H2O <=> 2'-Deoxyinosine 5'-phosphate + Diphosphate (R03531, EC 3.6.1.66). Catalysed by XTP/dITP diphosphohydrolase: rdgB.
- 2'-Deoxyinosine 5'-phosphate => Deoxyinosine. 2'-Deoxyinosine 5'-phosphate + H2O <=> Deoxyinosine + Orthophosphate (R12958, EC 3.1.3.5). Catalysed by 5'-nucleotidase: JSY13_11660; 5'/3'-nucleotidase: JSY13_04785.
- Deoxyinosine <=> Hypoxanthine. Deoxyinosine + Orthophosphate <=> Hypoxanthine + 2-Deoxy-D-ribose 1-phosphate (R02748, EC 2.4.2.1). Catalysed by purine-nucleoside phosphorylase: JSY13_08695.
- IDP <=> ITP. ATP + IDP <=> ADP + ITP (R00722, EC 2.7.4.6). Catalysed by nucleoside-diphosphate kinase: ndk.
- dAMP <=> dADP. ATP + dAMP <=> ADP + dADP (R01547, EC 2.7.4.3). Catalysed by adenylate kinase: JSY13_10340.
- dAMP => Deoxyadenosine. dAMP + H2O <=> Deoxyadenosine + Orthophosphate (R02088, EC 3.1.3.5). Catalysed by 5'-nucleotidase: JSY13_11660; 5'/3'-nucleotidase: JSY13_04785.
- Deoxyadenosine => Deoxyinosine. Deoxyadenosine + H2O <=> Deoxyinosine + Ammonia (R02556, EC 3.5.4.4). Catalysed by adenosine deaminase: JSY13_08710.
- Deoxyadenosine <=> Adenine. Deoxyadenosine + Orthophosphate <=> Adenine + 2-Deoxy-D-ribose 1-phosphate (R02557, EC 2.4.2.1). Catalysed by purine-nucleoside phosphorylase: JSY13_08695.

[Modules complete in this genome]
- Adenine ribonucleotide biosynthesis, IMP => ADP,ATP (M00049)
- Guanine ribonucleotide biosynthesis, IMP => GDP,GTP (M00050)
- Pyrimidine ribonucleotide biosynthesis, UMP => UDP/UTP,CDP/CTP (M00052)
- Deoxyribonucleotide biosynthesis, ADP/GDP/CDP/UDP => dATP/dGTP/dCTP/dUTP (M00053)
- Pyrimidine deoxyribonucleotide biosynthesis, UDP => dTTP (M00938)
